Cardiolipin Biosynthesis CL(14:0/14:0/18:0/22:1(9Z)) (PW008217)

Organism: Saccharomyces cerevisiae S288C
Source: YMDB

Reactions of these enzymes among the pathway's metabolites:
1. PA(14:0/14:0) + hydron + Cytidine triphosphate => Pyrophosphate + CDP-DG(14:0/14:0); enzyme: Phosphatidate cytidylyltransferase (CDS1), Phosphatidate cytidylyltransferase, mitochondrial (TAM41)
2. CDP-DG(14:0/14:0) + Glycerol 3-phosphate => PGP(14:0/14:0) + hydron + Cytidine monophosphate; enzyme: CDP-diacylglycerol--glycerol-3-phosphate 3-phosphatidyltransferase (PGS1)
3. PGP(14:0/14:0) + water => phosphate + PG(14:0/14:0); enzyme: Phosphatidylglycerophosphatase GEP4, mitochondrial (GEP4)
4. PG(14:0/14:0) + CDP-DG(18:0/22:1(9Z)) => Cytidine monophosphate + Hydrogen Ion + CL(14:0/14:0/18:0/22:1(9Z)); enzyme: Cardiolipin synthase (CRD1)
5. CL(14:0/14:0/18:0/22:1(9Z)) => 1-MLCL(0:0/14:0/14:0/18:0); enzyme: Cld1p (N1P9W4)
6. 2-MLCL(14:0/14:0/18:0/0:0) => CL(14:0/14:0/18:0/22:1(9Z)); enzyme: Taz1p (N1NWI7)

Proteins:
Probable 1-acyl-sn-glycerol-3-phosphate acyltransferase (SLC1, YDL052C, P33333); Glycerol-3-phosphate O-acyltransferase 1 (GPT1, YBL011W, P32784); Glycerol-3-phosphate O-acyltransferase 2 (GPT2, YKR067W, P36148); Lysophospholipid acyltransferase (ALE1, YOR175C, Q08548); CDP-diacylglycerol--glycerol-3-phosphate 3-phosphatidyltransferase (PGS1, YCL004W, P25578); Phosphatidate cytidylyltransferase (CDS1, YBR029C, P38221); Cardiolipin synthase (CRD1, YDL142C, Q07560); Lipase 5 (TGL5, YOR081C, Q12043); Lipase 4 (TGL4, YKR089C, P36165); Phosphatidylglycerophosphatase GEP4, mitochondrial (GEP4, YHR100C, P38812); Taz1p (N1NWI7); Cld1p (N1P9W4); Mitochondrial distribution and morphology protein 35 (MDM35, YKL053C-A, O60200); Mitochondrial distribution and morphology protein 10 (MDM10, YAL010C, P18409); Maintenance of mitochondrial morphology protein 1 (MMM1, YLL006W, P41800); Mitochondrial distribution and morphology protein 34 (MDM34, YGL219C, P53083); Phosphatidate cytidylyltransferase, mitochondrial (TAM41, YGR046W, P53230); Protein UPS1, mitochondrial (UPS1, YLR193C, Q05776); Lysophosphatidic acid:oleoyl-CoA acyltransferase 1 (LOA1, YPR139C, Q06508); Mitochondrial distribution and morphology protein 12 (MDM12, YOL009C, Q92328)

Metabolites:
Coenzyme A; Glycerol 3-phosphate; Pyrophosphate; LPA(16:0/0:0); Cytidine triphosphate; Palmityl-CoA; Dihydroxyacetone phosphate; Cytidine monophosphate; NADPH; NADP; hexadec-2-enoyl-CoA; palmitoyl-CoA; hydron; water; phosphate; PA(16:0/16:1(9Z)); CL(14:0/14:0/18:0/22:1(9Z)); 1-MLCL(0:0/14:0/14:0/18:0); 2-MLCL(14:0/14:0/18:0/0:0); CDP-DG(14:0/14:0); CDP-DG(18:0/22:1(9Z)); PA(14:0/14:0); PG(14:0/14:0); Glycerone phosphate; PGP(14:0/14:0)